One subsystem of KBase model GCF_000242255.2, a genome-scale metabolic model of Frateuria aurantia DSM 6220: 11 reactions and 8 genes.
The model file names no subsystems; reactions are grouped by the subsystem or pathway that their identifiers have in BiGG, VMH, KEGG or MetaCyc, so a group may be only a fragment of its pathway.

1. ATP:pantothenate 4'-phosphotransferase, EC 2.7.1.33
   ATP + PAN <=> ADP + H+ + 4-phosphopantothenate  (cytosol)
   Genes: FRAAU_RS12025

2. (R)-4'-Phosphopantothenate:L-cysteine ligase, EC 6.3.2.5
   CTP + L-Cysteine + 4-phosphopantothenate => PPi + CMP + 2 H+ + (R)-4'-Phosphopantothenoyl-L-cysteine  (cytosol)
   Genes: FRAAU_RS16125

3. N-[(R)-4'-Phosphopantothenoyl]-L-cysteine carboxy-lyase, EC 4.1.1.36
   H+ + (R)-4'-Phosphopantothenoyl-L-cysteine => CO2 + Phosphopantetheine  (cytosol)
   Genes: FRAAU_RS16125

4. ATP:pantetheine-4'-phosphate adenylyltransferase, EC 2.7.7.3
   ATP + Phosphopantetheine <=> PPi + Dephospho-CoA  (cytosol)
   Genes: FRAAU_RS01310

5. ATP:dephospho-CoA 3'-phosphotransferase, EC 2.7.1.24
   ATP + Dephospho-CoA => ADP + CoA + H+  (cytosol)
   Genes: FRAAU_RS05805

6. (R)-4'-Phosphopantothenate:L-cysteine ligase, EC 6.3.2.5, 6.3.2.51
   ATP + L-Cysteine + 4-phosphopantothenate => PPi + AMP + 2 H+ + (R)-4'-Phosphopantothenoyl-L-cysteine  (cytosol)
   Genes: FRAAU_RS16125

7. (R)-Pantoate:NADP+ 2-oxidoreductase, EC 1.1.1.169
   NADP + Pantoate <=> NADPH + H+ + 2-Dehydropantoate  (cytosol)
   Genes: FRAAU_RS15795 or FRAAU_RS04070

8. 5,10-Methylenetetrahydrofolate:3-methyl-2-oxobutanoate hydroxymethyltransferase, EC 2.1.2.11
   H2O + 3-Methyl-2-oxobutanoate + 5-10-Methylenetetrahydrofolate <=> Tetrahydrofolate + 2-Dehydropantoate  (cytosol)
   Genes: FRAAU_RS12600

9. 2,3-Dihydroxy-3-methylbutanoate:NADP+ oxidoreductase (isomerizing), EC 1.1.1.86
   NADPH + H+ + ALCTT <=> NADP + 2,3-Dihydroxy-isovalerate  (cytosol)
   Genes: FRAAU_RS15795

10. 2,3-Dihydroxy-3-methylbutanoate hydro-lyase, EC 4.2.1.9
   2,3-Dihydroxy-isovalerate => H2O + 3-Methyl-2-oxobutanoate  (cytosol)
   Genes: FRAAU_RS15980

11. CoA:apo-[acyl-carrier-protein] pantetheinephosphotransferase, EC 2.7.8.-, 2.7.8.7
   CoA + apo-ACP => Adenosine 3-5-bisphosphate + ACP  (cytosol)

Genes: FRAAU_RS16125, FRAAU_RS15980, FRAAU_RS05805, FRAAU_RS01310, FRAAU_RS12025, FRAAU_RS15795, FRAAU_RS04070, FRAAU_RS12600

Subsystem: Pantothenate and CoA biosynthesis